Path2Models BMID000000141263: Butirosin and neomycin biosynthesis
Organism: Yersinia pestis (strain D182038)
3 reactions and 3 genes.
The model assigns no subsystems; reactions are grouped by the KEGG pathway of their KEGG reaction, so a group may be only a fragment of its pathway. Arrows are two-way because the pipeline did not curate directions.

reaction | equation | compartment | EC | gene rule | PMID
MNXR2720_i: ATP:D-glucose 6-phosphotransferase | H(+) + beta-D-glucose 6-phosphate(2-) + ADP <=> ATP + D-glucopyranose | intracellular | 2.7.1.1, 2.7.1.2 | YPD8_2603 | -
MNXR55424_i: FMNH2:NADP+ oxidoreductase | 2 H(+) + flavin mononucleotide + NADPH <=> FMNH2 + NADP(+) | intracellular | 1.5.1.-, 1.5.1.29, 1.5.1.38, 1.5.1.39 | YPD8_3224 or YPD8_3318 | -
MNXR55427_i: FMNH2:NAD+ oxidoreductase | 2 H(+) + NADH(2-) + flavin mononucleotide <=> FMNH2 + NAD(+) | intracellular | 1.5.1.-, 1.5.1.29, 1.5.1.39, 1.5.1.41, 1.5.1.42 | YPD8_3318 or YPD8_3224 | -

Genes: YPD8_2603, YPD8_3224, YPD8_3318